Pathway: Valine, leucine and isoleucine biosynthesis - Rickettsia conorii subsp. heilongjiangensis
KEGG pathway rhe00290
Organism: Rickettsia conorii subsp. heilongjiangensis (Prokaryotes > Bacteria > Alphaproteobacteria > Rickettsia)
The steps and any description are KEGG's general ones. This genome's genes are matched to them by orthology.
Only part of this genome's gene assignments is listed here.
Class: Metabolism > Amino acid metabolism

[Reactions]
3-Methyl-2-oxobutanoic acid => L-Valine. L-Valine + 2-Oxoglutarate <=> 3-Methyl-2-oxobutanoic acid + L-Glutamate (R01214, EC 2.6.1.42). Catalysed by branched-chain amino acid aminotransferase: Rh054_03345.
(S)-3-Methyl-2-oxopentanoic acid => L-Isoleucine. L-Isoleucine + 2-Oxoglutarate <=> (S)-3-Methyl-2-oxopentanoic acid + L-Glutamate (R02199, EC 2.6.1.42). Catalysed by branched-chain amino acid aminotransferase: Rh054_03345.
L-Leucine <=> 4-Methyl-2-oxopentanoate. L-Leucine + 2-Oxoglutarate <=> 4-Methyl-2-oxopentanoate + L-Glutamate (R01090, EC 2.6.1.42). Catalysed by branched-chain amino acid aminotransferase: Rh054_03345.
